Fructose and mannose metabolism in Eggerthella lenta (strain ATCC 25559 / DSM 2243 / JCM 9979 / NCTC 11813 / VPI 0255)
Subsystem of Path2Models BMID000000140878, a genome-scale metabolic model of Eggerthella lenta (strain ATCC 25559 / DSM 2243 / JCM 9979 / NCTC 11813 / VPI 0255). It holds 9 reactions and 13 genes.
The model assigns no subsystems; reactions are grouped by the KEGG pathway of their KEGG reaction, so a group may be only a fragment of its pathway. Arrows are two-way because the pipeline did not curate directions.

- D-fructofuranose 1,6-bisphosphate(4-) <-> D-glyceraldehyde 3-phosphate + glycerone phosphate in the intracellular. D-fructose-1,6-bisphosphate D-glyceraldehyde-3-phosphate-lyase (glycerone-phosphate-forming) (EC 4.1.2.13), encoded by Elen_1230 or Elen_2983 or MetaCyc_GHWY_3040_MONOMER or MetaCyc_GHWY_1246_MONOMER. KEGG R01068, R01070.
- glycerone phosphate <-> D-glyceraldehyde 3-phosphate in the intracellular. D-glyceraldehyde-3-phosphate aldose-ketose-isomerase (EC 5.3.1.1), encoded by Elen_1777 or MetaCyc_GHWY_1806_MONOMER. KEGG R01015.
- D-glyceraldehyde + glycerone phosphate <-> D-fructofuranose 1-phosphate(2-) in the intracellular. D-Fructose 1-phosphate D-glyceraldehyde-3-phosphate-lyase (EC 4.1.2.13), encoded by Elen_1230 or Elen_2983 or MetaCyc_GHWY_3040_MONOMER or MetaCyc_GHWY_1246_MONOMER. KEGG R02568.
- H(+) + D-fructofuranose 1,6-bisphosphate(4-) + ADP <-> ATP + D-fructofuranose 1-phosphate(2-) in the intracellular. ATP:D-fructose-1-phosphate 6-phosphotransferase (EC 2.7.1.56), encoded by MetaCyc_GHWY_2786_MONOMER. KEGG R02071.
- (S)-lactaldehyde + glycerone phosphate <-> L-rhamnulose 1-phosphate(2-) in the intracellular. L-Rhamnulose-1-phosphate lactaldehyde-lyase (EC 4.1.2.19), encoded by Elen_1116 or MetaCyc_GHWY_1131_MONOMER. KEGG R02263.
- H(+) + D-fructofuranose 1,6-bisphosphate(4-) + ADP <-> ATP + beta-D-fructofuranose 6-phosphate(2-) in the intracellular. ATP:D-fructose-6-phosphate 1-phosphotransferase (EC 2.7.1.11), encoded by Elen_2735 or Elen_1471 or MetaCyc_GHWY_2786_MONOMER. KEGG R00756, R04779.
- H2O + D-fructofuranose 1,6-bisphosphate(4-) <-> beta-D-fructofuranose 6-phosphate(2-) + phosphate in the intracellular. D-Fructose-1,6-bisphosphate 1-phosphohydrolase (EC 3.1.3.11), encoded by Elen_1471 or Elen_2735 or MetaCyc_GHWY_1494_MONOMER. KEGG R00762, R04780.
- H(+) + D-fructofuranose 1,6-bisphosphate(4-) + phosphate <-> diphosphate(3-) + beta-D-fructofuranose 6-phosphate(2-) in the intracellular. diphosphate:D-fructose-6-phosphate 1-phosphotransferase (EC 2.7.1.90), encoded by Elen_1471 or Elen_2735. KEGG R00764, R02073.
- H(+) + NADPH + L-sorbose 1-phosphate <-> D-glucitol 6-phosphate + NADP(+) in the intracellular. R03234 (EC 1.1.1.-), encoded by Elen_2911. KEGG R03234.

Genes: Elen_1230, Elen_2983, MetaCyc_GHWY_3040_MONOMER, MetaCyc_GHWY_1246_MONOMER, Elen_1777, MetaCyc_GHWY_1806_MONOMER, Elen_2735, Elen_1471, MetaCyc_GHWY_2786_MONOMER, MetaCyc_GHWY_1494_MONOMER, Elen_1116, MetaCyc_GHWY_1131_MONOMER, Elen_2911